One subsystem of P3_D2 (Mvgnu/glyclact), a genome-scale metabolic model of an organism or community that the file does not name: 4 reactions and 2 genes.
The model file names no subsystems; reactions are grouped by the subsystem or pathway that their identifiers have in BiGG, VMH, KEGG or MetaCyc, so a group may be only a fragment of its pathway.

1. Acyl Carrier Protein Synthase, EC 3.6.1.-
   CoA + H2O -> 2 H+ + Pantetheine 4'-phosphate + Adenosine 3',5'-bisphosphate  (cytosol)
   Genes: HCFLCFEL_00049

2. Hydroxymethylpyrimidine kinase (CTP)
   4-Amino-5-hydroxymethyl-2-methylpyrimidine + CTP -> 4-Amino-2-methyl-5-phosphomethylpyrimidine + CDP + H+  (cytosol)
   Genes: HCFLCFEL_03323

3. Hydroxymethylpyrimidine kinase (UTP)
   4-Amino-5-hydroxymethyl-2-methylpyrimidine + UTP -> 4-Amino-2-methyl-5-phosphomethylpyrimidine + H+ + UDP  (cytosol)
   Genes: HCFLCFEL_03323

4. Hydroxymethylpyrimidine kinase (GTP)
   4-Amino-5-hydroxymethyl-2-methylpyrimidine + GTP -> 4-Amino-2-methyl-5-phosphomethylpyrimidine + GDP + H+  (cytosol)
   Genes: HCFLCFEL_03323

Genes: HCFLCFEL_00049, HCFLCFEL_03323

Subsystem: Vitamins and Cofactor Biosynthesis